One subsystem of Leptolyngbya_sp.O-77 (paromita98/RECONSTRUCTION-OF-GENOME-SCALE-METABOLIC-MODEL), a genome-scale metabolic model of an organism or community that the file does not name: 3 reactions and 6 genes.

1. dTTP:alpha-D-glucose-1-phosphate thymidylyltransferase, EC 2.7.7.24
   Glucose-1-phosphate + TTP <=> PPi + dTDPglucose  (cytosol)
   Genes: NZ_AP017367_1_1483647_1484717 or NZ_AP017367_1_4778615_4779688
   KEGG R02328; MetaNetX MNXR99846

2. dTDPglucose 4,6-hydro-lyase, EC 4.2.1.46
   dTDPglucose => H2O + dTDP-4-oxo-6-deoxy-D-glucose  (cytosol)
   Genes: NZ_AP017367_1_1484869_1485894 or NZ_AP017367_1_4779820_4780836
   KEGG R06513; MetaNetX MNXR104761

3. dTDP-3-amino-3,6-dideoxy-alpha-D-glucopyranose:2-oxoglutarate aminotransferase, EC 2.6.1.89
   L-Glutamate + dTDP-3-oxo-6-deoxy-D-glucose <=> 2-Oxoglutarate + dTDP-3-amino-3,6-dideoxy-D-glucose  (cytosol)
   Genes: NZ_AP017367_1_1001825_1002838 or NZ_AP017367_1_1763107_1764126
   KEGG R06423; MetaNetX MNXR110239

Genes: NZ_AP017367_1_1483647_1484717, NZ_AP017367_1_4778615_4779688, NZ_AP017367_1_1484869_1485894, NZ_AP017367_1_4779820_4780836, NZ_AP017367_1_1001825_1002838, NZ_AP017367_1_1763107_1764126

Subsystem: dTDP-alpha-D-mycaminose biosynthesis